Path2Models BMID000000141365: Phenylpropanoid biosynthesis
Organism: Marinomonas posidonica (strain CECT 7376 / NCIMB 14433 / IVIA-Po-181)
7 reactions and 6 genes.
The model assigns no subsystems; reactions are grouped by the KEGG pathway of their KEGG reaction, so a group may be only a fragment of its pathway. Arrows are two-way because the pipeline did not curate directions.

- 4-hydroxycinnamyl alcohol <=> p-hydroxyphenyl lignin in the intracellular. Donor:hydrogen-peroxide oxidoreductase (EC 1.11.1.21, 1.11.1.7), encoded by Mar181_2186.
- coniferol <=> guaiacyl lignin in the intracellular. Donor:hydrogen-peroxide oxidoreductase (EC 1.11.1.21, 1.11.1.7), encoded by Mar181_2186.
- sinapyl alcohol <=> syringal lignin in the intracellular. Donor:hydrogen-peroxide oxidoreductase (EC 1.11.1.21, 1.11.1.7), encoded by Mar181_2186.
- H2O + cis-beta-D-glucosyl-2-hydroxycinnamate <=> cis-2-coumarate + D-glucopyranose in the intracellular. beta-D-Glucosyl-2-coumarinate glucohydrolase (EC 3.2.1.21), encoded by Mar181_0142 or Mar181_3387.
- H2O + coumarin <=> H(+) + cis-2-coumarate in the intracellular. R04999, no gene assigned.
- H2O + NADP(+) + coniferyl aldehyde <=> 2 H(+) + ferulate + NADPH in the intracellular. Coniferyl aldehyde:NADP oxidoreductase (EC 1.2.1.68), encoded by MetaCyc_GI6N_89_MONOMER.
- H(+) + S-adenosyl-L-homocysteine + feruloyl-CoA <=> S-adenosyl-L-methionine + caffeoyl-CoA in the intracellular. S-Adenosyl-L-methionine:caffeoyl-CoA 3-O-methyltransferase (EC 2.1.1.104), encoded by MetaCyc_GI6N_1508_MONOMER or MetaCyc_GI6N_2006_MONOMER.

Genes: Mar181_2186, Mar181_0142, Mar181_3387, MetaCyc_GI6N_89_MONOMER, MetaCyc_GI6N_1508_MONOMER, MetaCyc_GI6N_2006_MONOMER